One subsystem of SRR9206344.asm1 (Gibbons-Lab/2021_microbiome_course_data), a genome-scale metabolic model of an organism or community that the file does not name: 3 reactions and 4 genes.
The model file names no subsystems; reactions are grouped by the subsystem or pathway that their identifiers have in BiGG, VMH, KEGG or MetaCyc, so a group may be only a fragment of its pathway.

1. Acid phosphatase (FMN), EC 3.1.3.102, 3.1.3.2
   FMN C17H19N4O9P + H2O => Phosphate + Riboflavin C17H20N4O6  (cytosol)
   Genes: k141_31_55 or k141_51_63
   Rhea 35587, 35588; KEGG R00548; MetaNetX MNXR95393

2. GTP cyclohydrolase II
   GTP + 3 H2O => 2 5 Diamino 6 hydroxy 4 5 phosphoribosylamino pyrimidine + Formate + 2 H+ + Diphosphate  (cytosol)
   Genes: k141_42_145
   MetaNetX MNXR100454

3. Diaminohydroxyphosphoribosylaminopyrimidine deaminase
   2 5 Diamino 6 hydroxy 4 5 phosphoribosylamino pyrimidine + H2O + H+ => 5-Amino-6-(5'-phosphoribosylamino)uracil + Ammonium  (cytosol)
   Genes: k141_44_35
   MetaNetX MNXR97430

Genes: k141_31_55, k141_51_63, k141_44_35, k141_42_145

Subsystem: Riboflavin metabolism